A KEGG organism pathway
Organism: Bacillus subtilis subsp. subtilis 6051-HGW (Prokaryotes > Bacteria > Bacilli > Bacillus)
Derived from the reference map by orthology, which does not show that the pathway is active here.

## Reaction sequence 1
(1) beta-D-Glucose 6-phosphate => D-Glucono-1,5-lactone 6-phosphate. beta-D-Glucose 6-phosphate + NADP+ <=> D-Glucono-1,5-lactone 6-phosphate + NADPH + H+ (R02736, EC 1.1.1.363, 1.1.1.49). Catalysed by glucose-6-phosphate 1-dehydrogenase: zwf (BSU6051_23850). Alternatively: beta-D-Glucose 6-phosphate + NAD+ <=> D-Glucono-1,5-lactone 6-phosphate + NADH + H+ (R10907, EC 1.1.1.363). Catalysed by glucose-6-phosphate 1-dehydrogenase: zwf.
(2) D-Glucono-1,5-lactone 6-phosphate => 6-Phospho-D-gluconate. D-Glucono-1,5-lactone 6-phosphate + H2O <=> 6-Phospho-D-gluconate (R02035, EC 3.1.1.31). Catalysed by 6-phosphogluconolactonase: ykgB (BSU6051_13010).
(3) 6-Phospho-D-gluconate => D-Ribulose 5-phosphate. 6-Phospho-D-gluconate + NADP+ <=> D-Ribulose 5-phosphate + CO2 + NADPH + H+ (R01528, EC 1.1.1.44). Catalysed by 6-phosphogluconate dehydrogenase: gndA (BSU6051_23860), yqeC (BSU6051_25730), gntZ (BSU6051_40080). Alternatively: 6-Phospho-D-gluconate + NAD+ <=> D-Ribulose 5-phosphate + CO2 + NADH + H+ (R10221, EC 1.1.1.343). Catalysed by 6-phosphogluconate dehydrogenase: gndA, yqeC, gntZ.
(4) D-Ribulose 5-phosphate <=> D-Xylulose 5-phosphate (R01529, EC 5.1.3.1). Catalysed by ribulose-phosphate 3-epimerase: rpe (BSU6051_15790).
(5) From the product of step 3: D-Ribulose 5-phosphate <=> D-Ribose 5-phosphate. D-Ribose 5-phosphate <=> D-Ribulose 5-phosphate (R01056, EC 5.3.1.6). Catalysed by ribose 5-phosphate isomerase B: ywlF (BSU6051_36920).
(6) D-Ribose 5-phosphate + D-Xylulose 5-phosphate <=> Sedoheptulose 7-phosphate + D-Glyceraldehyde 3-phosphate. Sedoheptulose 7-phosphate + D-Glyceraldehyde 3-phosphate <=> D-Ribose 5-phosphate + D-Xylulose 5-phosphate (R01641, EC 2.2.1.1). Catalysed by transketolase: tkt (BSU6051_17890).
(7) Sedoheptulose 7-phosphate + D-Glyceraldehyde 3-phosphate <=> D-Erythrose 4-phosphate + D-Fructose 6-phosphate (R08575, EC 2.2.1.2). Catalysed by transaldolase: ywjH (BSU6051_37110).
(8) D-Erythrose 4-phosphate + D-Xylulose 5-phosphate <=> D-Fructose 6-phosphate + D-Glyceraldehyde 3-phosphate. D-Fructose 6-phosphate + D-Glyceraldehyde 3-phosphate <=> D-Erythrose 4-phosphate + D-Xylulose 5-phosphate (R01067, EC 2.2.1.1). Catalysed by transketolase: tkt.
(9) D-Fructose 6-phosphate <=> alpha-D-Glucose 6-phosphate. alpha-D-Glucose 6-phosphate <=> D-Fructose 6-phosphate (R13199, EC 5.3.1.9). Catalysed by glucose-6-phosphate isomerase: pgi (BSU6051_31350).
(10) alpha-D-Glucose 6-phosphate <=> beta-D-Glucose 6-phosphate (R02739, EC 5.3.1.9). Catalysed by glucose-6-phosphate isomerase: pgi.

## Reaction sequence 2
(1) alpha-D-Glucose => alpha-D-Glucose 6-phosphate. ATP + alpha-D-Glucose <=> ADP + alpha-D-Glucose 6-phosphate (R01786, EC 2.7.1.2). Catalysed by glucokinase: glcK (BSU6051_24850).
(2) alpha-D-Glucose 6-phosphate <=> D-Fructose 6-phosphate. Reaction R13199 (pgi), as in step 9 of reaction sequence 1.
(3) D-Fructose 6-phosphate => D-Fructose 1,6-bisphosphate. ATP + D-Fructose 6-phosphate <=> ADP + D-Fructose 1,6-bisphosphate (R00756, EC 2.7.1.11). Catalysed by 6-phosphofructokinase 1: pfkA (BSU6051_29190).
(4) D-Fructose 1,6-bisphosphate <=> Glycerone phosphate + D-Glyceraldehyde 3-phosphate (R01068, EC 4.1.2.13). Catalysed by fructose-bisphosphate aldolase, class II: fbaA (BSU6051_37120).
(5) Glycerone phosphate <=> D-Glyceraldehyde 3-phosphate. D-Glyceraldehyde 3-phosphate <=> Glycerone phosphate (R01015, EC 5.3.1.1). Catalysed by triosephosphate isomerase (TIM): tpiA (BSU6051_33920).
(6) D-Glyceraldehyde 3-phosphate <=> 3-Phospho-D-glyceroyl phosphate. D-Glyceraldehyde 3-phosphate + Orthophosphate + NAD+ <=> 3-Phospho-D-glyceroyl phosphate + NADH + H+ (R01061, EC 1.2.1.12, 1.2.1.59). Catalysed by glyceraldehyde 3-phosphate dehydrogenase (phosphorylating): gapA (BSU6051_33940); glyceraldehyde-3-phosphate dehydrogenase (NAD(P)+) (phosphorylating): gapB (BSU6051_29020). Alternatively: D-Glyceraldehyde 3-phosphate + Orthophosphate + NADP+ <=> 3-Phospho-D-glyceroyl phosphate + NADPH + H+ (R01063, EC 1.2.1.59). Catalysed by glyceraldehyde-3-phosphate dehydrogenase (NAD(P)+) (phosphorylating): gapB.
(7) 3-Phospho-D-glyceroyl phosphate <=> 3-Phospho-D-glycerate. ATP + 3-Phospho-D-glycerate <=> ADP + 3-Phospho-D-glyceroyl phosphate (R01512, EC 2.7.2.3). Catalysed by phosphoglycerate kinase: pgk (BSU6051_33930).
(8) 3-Phospho-D-glycerate <=> 2-Phospho-D-glycerate. 2-Phospho-D-glycerate <=> 3-Phospho-D-glycerate (R01518, EC 5.4.2.12). Catalysed by 2,3-bisphosphoglycerate-independent phosphoglycerate mutase: pgm (BSU6051_33910).
(9) 2-Phospho-D-glycerate <=> Phosphoenolpyruvate. 2-Phospho-D-glycerate <=> Phosphoenolpyruvate + H2O (R00658, EC 4.2.1.11). Catalysed by enolase 1/2/3: eno (BSU6051_33900).
(10) Phosphoenolpyruvate => Pyruvate. ATP + Pyruvate <=> ADP + Phosphoenolpyruvate (R00200, EC 2.7.1.40). Catalysed by pyruvate kinase: pyk (BSU6051_29180).

## Reaction sequence 3
(1) Acetyl-CoA + Oxaloacetate <=> Citrate. Citrate + CoA <=> Acetyl-CoA + H2O + Oxaloacetate (R00351, EC 2.3.3.1, 2.3.3.5). Catalysed by citrate synthase: citA (BSU6051_09440), mmgD (BSU6051_24140), citZ (BSU6051_29140).
(2) Citrate => Isocitrate. Citrate <=> cis-Aconitate + H2O (R01325, EC 4.2.1.3). Catalysed by aconitate hydratase: citB (BSU6051_18000). Then: Isocitrate <=> cis-Aconitate + H2O (R01900, EC 4.2.1.3). Catalysed by aconitate hydratase: citB. Alternatively: Citrate <=> Isocitrate (R01324, EC 4.2.1.3). Catalysed by aconitate hydratase: citB.
(3) Isocitrate => 2-Oxoglutarate. Isocitrate + NADP+ <=> Oxalosuccinate + NADPH + H+ (R01899, EC 1.1.1.42). Catalysed by isocitrate dehydrogenase: icd (BSU6051_29130). Then: Oxalosuccinate <=> 2-Oxoglutarate + CO2 (R00268, EC 1.1.1.42). Catalysed by isocitrate dehydrogenase: icd. Alternatively: Isocitrate + NADP+ <=> 2-Oxoglutarate + CO2 + NADPH + H+ (R00267, EC 1.1.1.42). Catalysed by isocitrate dehydrogenase: icd.
(4) 2-Oxoglutarate + Enzyme N6-(lipoyl)lysine => [Dihydrolipoyllysine-residue succinyltransferase] S-succinyldihydrolipoyllysine. 2-Oxoglutarate + Thiamin diphosphate <=> 3-Carboxy-1-hydroxypropyl-ThPP + CO2 (R00621, EC 1.2.4.2). Catalysed by 2-oxoglutarate dehydrogenase E1 component: odhA (BSU6051_19370). Then: 3-Carboxy-1-hydroxypropyl-ThPP + Enzyme N6-(lipoyl)lysine <=> [Dihydrolipoyllysine-residue succinyltransferase] S-succinyldihydrolipoyllysine + Thiamin diphosphate (R03316, EC 1.2.4.2). Catalysed by 2-oxoglutarate dehydrogenase E1 component: odhA. Alternatively: 2-Oxoglutarate + Enzyme N6-(lipoyl)lysine <=> [Dihydrolipoyllysine-residue succinyltransferase] S-succinyldihydrolipoyllysine + CO2 (R01700, EC 1.2.4.2). Catalysed by 2-oxoglutarate dehydrogenase E1 component: odhA.
(5) [Dihydrolipoyllysine-residue succinyltransferase] S-succinyldihydrolipoyllysine => Succinyl-CoA + Enzyme N6-(dihydrolipoyl)lysine. Succinyl-CoA + Enzyme N6-(dihydrolipoyl)lysine <=> CoA + [Dihydrolipoyllysine-residue succinyltransferase] S-succinyldihydrolipoyllysine (R02570, EC 2.3.1.61). Catalysed by 2-oxoglutarate dehydrogenase E2 component (dihydrolipoamide succinyltransferase): odhB (BSU6051_19360).
(6) Enzyme N6-(dihydrolipoyl)lysine => Enzyme N6-(lipoyl)lysine. Enzyme N6-(dihydrolipoyl)lysine + NAD+ <=> Enzyme N6-(lipoyl)lysine + NADH + H+ (R07618, EC 1.8.1.4). Catalysed by dihydrolipoyl dehydrogenase: acoL (BSU6051_08090), pdhD (BSU6051_14610), lpdV (BSU6051_24060).
(7) Succinyl-CoA <=> Succinate. ATP + Succinate + CoA <=> ADP + Orthophosphate + Succinyl-CoA (R00405, EC 6.2.1.5). Catalysed by succinyl-CoA synthetase alpha subunit: sucD (BSU6051_16100); succinyl-CoA synthetase beta subunit: sucC (BSU6051_16090).
(8) Succinate <=> Fumarate. Quinone + Succinate <=> Hydroquinone + Fumarate (R02164, EC 1.3.5.1). Catalysed by succinate dehydrogenase flavoprotein subunit: sdhA (BSU6051_28440); succinate dehydrogenase iron-sulfur subunit: sdhB (BSU6051_28430); succinate dehydrogenase cytochrome b subunit: sdhC (BSU6051_28450).
(9) Fumarate <=> (S)-Malate. (S)-Malate <=> Fumarate + H2O (R01082, EC 4.2.1.2). Catalysed by fumarate hydratase, class II: fumC (BSU6051_33040).
(10) (S)-Malate <=> Oxaloacetate. (S)-Malate + NAD+ <=> Oxaloacetate + NADH + H+ (R00342, EC 1.1.1.37). Catalysed by malate dehydrogenase: mdh (BSU6051_29120).

## Reaction sequence 4 (genes listed for only part of it)
(1) Oxaloacetate + Propanoyl-CoA <=> 2-Methylcitrate. 2-Methylcitrate + CoA <=> Propanoyl-CoA + Oxaloacetate + H2O (R00931, EC 2.3.3.5). Catalysed by 2-methylcitrate synthase: citZ.
(2) 2-Methylcitrate => 2-Methyl-trans-aconitate. Reaction R11263. No gene is listed for this step.
(3) 2-Methyl-trans-aconitate => (Z)-But-2-ene-1,2,3-tricarboxylate. Reaction R11264. No gene is listed for this step.
Alternative to steps 2-3: 2-Methylcitrate => (Z)-But-2-ene-1,2,3-tricarboxylate. 2-Methylcitrate <=> (Z)-But-2-ene-1,2,3-tricarboxylate + H2O (R04424, EC 4.2.1.79). Catalysed by 2-methylcitrate dehydratase: prpD (BSU6051_24130).
(4) (Z)-But-2-ene-1,2,3-tricarboxylate <=> (2S,3R)-3-Hydroxybutane-1,2,3-tricarboxylate. (2S,3R)-3-Hydroxybutane-1,2,3-tricarboxylate <=> (Z)-But-2-ene-1,2,3-tricarboxylate + H2O (R04425, EC 4.2.1.99). Catalysed by aconitate hydratase A / 2-methylisocitrate dehydratase: citB.
(5) (2S,3R)-3-Hydroxybutane-1,2,3-tricarboxylate <=> Succinate. (2S,3R)-3-Hydroxybutane-1,2,3-tricarboxylate <=> Pyruvate + Succinate (R00409, EC 4.1.3.30). Catalysed by methylisocitrate lyase: prpB (BSU6051_24120).
(6) Succinate <=> Fumarate. Reaction R02164 (sdhA, sdhB, sdhC), as in step 8 of reaction sequence 3.
(7) Fumarate <=> (S)-Malate. Reaction R01082 (fumC), as in step 9 of reaction sequence 3.
(8) (S)-Malate <=> Oxaloacetate. Reaction R00342 (mdh), as in step 10 of reaction sequence 3.

## Reaction sequence 5
(1) D-Ribulose 5-phosphate + Formaldehyde <=> D-arabino-Hex-3-ulose 6-phosphate (R05338, EC 4.1.2.43). Catalysed by 3-hexulose-6-phosphate synthase: hxlA (BSU6051_03460).
(2) D-arabino-Hex-3-ulose 6-phosphate <=> D-Fructose 6-phosphate (R05339, EC 5.3.1.27). Catalysed by 6-phospho-3-hexuloisomerase: hxlB (BSU6051_03450).
(3) D-Fructose 6-phosphate => D-Fructose 1,6-bisphosphate. Reaction R00756 (pfkA), as in step 3 of reaction sequence 2.
(4) D-Fructose 1,6-bisphosphate <=> D-Glyceraldehyde 3-phosphate. Reaction R01068 (fbaA), as in step 4 of reaction sequence 2.

## Reaction sequence 6
(1) Glycine + Lipoylprotein <=> [Protein]-S8-aminomethyldihydrolipoyllysine + CO2 (R03425, EC 1.4.4.2). Catalysed by glycine cleavage system P protein (glycine dehydrogenase) subunit 1: gcvPA (BSU6051_24560); glycine cleavage system P protein (glycine dehydrogenase) subunit 2: gcvPB (BSU6051_24550).
(2) [Protein]-S8-aminomethyldihydrolipoyllysine + Tetrahydrofolate <=> Dihydrolipoylprotein + 5,10-Methylenetetrahydrofolate + Ammonia (R04125, EC 2.1.2.10). Catalysed by glycine cleavage system T protein (aminomethyltransferase): gcvT (BSU6051_24570).
(3) Dihydrolipoylprotein => Lipoylprotein. Dihydrolipoylprotein + NAD+ <=> Lipoylprotein + NADH + H+ (R03815, EC 1.8.1.4). Catalysed by dihydrolipoyl dehydrogenase: acoL, pdhD, lpdV.
(4) From the substrate of step 2: Glycine + Tetrahydrofolate => Ammonia + 5,10-Methylenetetrahydrofolate. Glycine + Tetrahydrofolate + NAD+ <=> 5,10-Methylenetetrahydrofolate + Ammonia + CO2 + NADH + H+ (R01221, EC 1.4.1.27). Catalysed by glycine cleavage system P protein (glycine dehydrogenase) subunit 1: gcvPA; glycine cleavage system P protein (glycine dehydrogenase) subunit 2: gcvPB; dihydrolipoyl dehydrogenase: acoL, pdhD, lpdV; glycine cleavage system T protein (aminomethyltransferase): gcvT; glycine cleavage system H protein: yusH (BSU6051_32800).

## Reaction sequence 7
(1) 3-Phospho-D-glycerate => 3-Phosphonooxypyruvate. 3-Phospho-D-glycerate + NAD+ <=> 3-Phosphonooxypyruvate + NADH + H+ (R01513, EC 1.1.1.95). Catalysed by D-3-phosphoglycerate dehydrogenase / 2-oxoglutarate reductase: yoaD (BSU6051_18560), serA (BSU6051_23070).
(2) 3-Phosphonooxypyruvate => O-Phospho-L-serine. O-Phospho-L-serine + 2-Oxoglutarate <=> 3-Phosphonooxypyruvate + L-Glutamate (R04173, EC 2.6.1.52). Catalysed by phosphoserine aminotransferase: serC (BSU6051_10020).
(3) O-Phospho-L-serine => L-Serine. O-Phospho-L-serine + H2O <=> L-Serine + Orthophosphate (R00582, EC 3.1.3.3). Catalysed by phosphoserine phosphatase: ysaA (BSU6051_28940).

## Reaction sequence 8
(1) L-Serine => O-Acetyl-L-serine. L-Serine + Acetyl-CoA <=> O-Acetyl-L-serine + CoA (R00586, EC 2.3.1.30). Catalysed by serine O-acetyltransferase: cysE (BSU6051_00930).
(2) O-Acetyl-L-serine + Hydrogen sulfide => L-Cysteine. O-Acetyl-L-serine + Hydrogen sulfide <=> L-Cysteine + Acetate (R00897, EC 2.5.1.47). Catalysed by cysteine synthase: cysK (BSU6051_00730), ytkP (BSU6051_29970).

## Reaction sequence 9
(1) Acetyl-CoA <=> Acetyl phosphate. Acetyl-CoA + Orthophosphate <=> CoA + Acetyl phosphate (R00230, EC 2.3.1.8). Catalysed by phosphate acetyltransferase: pta (BSU6051_37660).
(2) Acetyl phosphate <=> Acetate. ATP + Acetate <=> ADP + Acetyl phosphate (R00315, EC 2.7.2.1). Catalysed by acetate kinase: ackA (BSU6051_29470).

## Reaction sequence 10 (genes listed for only part of it)
(1) CO2 + D-Ribulose 1,5-bisphosphate => 3-Phospho-D-glycerate. Reaction R00024. No gene is listed for this step.
(2) 3-Phospho-D-glycerate <=> 3-Phospho-D-glyceroyl phosphate. Reaction R01512 (pgk), as in step 7 of reaction sequence 2.
(3) 3-Phospho-D-glyceroyl phosphate <=> D-Glyceraldehyde 3-phosphate. Reaction R01061 (gapA, gapB), as in step 6 of reaction sequence 2. Alternatively: Reaction R01063 (gapB), as in step 6 of reaction sequence 2.
(4) D-Glyceraldehyde 3-phosphate <=> Glycerone phosphate. Reaction R01015 (tpiA), as in step 5 of reaction sequence 2.
(5) D-Glyceraldehyde 3-phosphate + Glycerone phosphate <=> D-Fructose 1,6-bisphosphate. Reaction R01068 (fbaA), as in step 4 of reaction sequence 2.
(6) D-Fructose 1,6-bisphosphate => D-Fructose 6-phosphate. D-Fructose 1,6-bisphosphate + H2O <=> D-Fructose 6-phosphate + Orthophosphate (R00762, EC 3.1.3.11). Catalysed by fructose-1,6-bisphosphatase II: ywjI (BSU6051_37090).
(7) D-Fructose 6-phosphate + D-Glyceraldehyde 3-phosphate <=> D-Erythrose 4-phosphate + D-Xylulose 5-phosphate. Reaction R01067 (tkt), as in step 8 of reaction sequence 1.
(8) D-Erythrose 4-phosphate + Glycerone phosphate => Sedoheptulose 1,7-bisphosphate. Sedoheptulose 1,7-bisphosphate <=> Glycerone phosphate + D-Erythrose 4-phosphate (R01829, EC 4.1.2.13). Catalysed by fructose-bisphosphate aldolase, class II: fbaA.
(9) From the product of step 7: D-Erythrose 4-phosphate + D-Fructose 6-phosphate <=> Sedoheptulose 7-phosphate + D-Glyceraldehyde 3-phosphate. Reaction R08575 (ywjH), as in step 7 of reaction sequence 1.
(10) From the product of step 8: Sedoheptulose 1,7-bisphosphate => Sedoheptulose 7-phosphate. Reaction R01845. No gene is listed for this step.
(11) Sedoheptulose 7-phosphate + D-Glyceraldehyde 3-phosphate <=> D-Ribose 5-phosphate + D-Xylulose 5-phosphate. Reaction R01641 (tkt), as in step 6 of reaction sequence 1.
(12) D-Ribose 5-phosphate <=> D-Ribulose 5-phosphate. Reaction R01056 (ywlF), as in step 5 of reaction sequence 1.
(13) From the product of step 11: D-Xylulose 5-phosphate <=> D-Ribulose 5-phosphate. Reaction R01529 (rpe), as in step 4 of reaction sequence 1.
(14) D-Ribulose 5-phosphate => D-Ribulose 1,5-bisphosphate. Reaction R01523. No gene is listed for this step.

## Reaction sequence 11 (genes listed for only part of it)
(1) D-Gluconic acid => 2-Dehydro-3-deoxy-D-gluconate. Reaction R01538. No gene is listed for this step.
(2) 2-Dehydro-3-deoxy-D-gluconate => 2-Dehydro-3-deoxy-6-phospho-D-gluconate. ATP + 2-Dehydro-3-deoxy-D-gluconate <=> ADP + 2-Dehydro-3-deoxy-6-phospho-D-gluconate (R01541, EC 2.7.1.45). Catalysed by 2-dehydro-3-deoxygluconokinase: kdgK (BSU6051_22110).
(3) 2-Dehydro-3-deoxy-6-phospho-D-gluconate <=> D-Glyceraldehyde 3-phosphate + Pyruvate (R05605, EC 4.1.2.14). Catalysed by 2-dehydro-3-deoxyphosphogluconate aldolase / (4S)-4-hydroxy-2-oxoglutarate aldolase: kdgA (BSU6051_22100).
(4) D-Glyceraldehyde 3-phosphate <=> 3-Phospho-D-glyceroyl phosphate. Reaction R01061 (gapA, gapB), as in step 6 of reaction sequence 2. Alternatively: Reaction R01063 (gapB), as in step 6 of reaction sequence 2.
(5) 3-Phospho-D-glyceroyl phosphate <=> 3-Phospho-D-glycerate. Reaction R01512 (pgk), as in step 7 of reaction sequence 2.

## Further reactions
Acetyl-CoA => Malonyl-CoA. ATP + Acetyl-CoA + HCO3- <=> ADP + Orthophosphate + Malonyl-CoA (R00742, EC 6.4.1.2). Catalysed by acetyl-CoA carboxylase, biotin carboxylase subunit: yngHA (BSU6051_18240), accC (BSU6051_24340); acetyl-CoA carboxylase carboxyl transferase subunit alpha: accA (BSU6051_29200); acetyl-CoA carboxylase carboxyl transferase subunit beta: accD (BSU6051_29210); acetyl-CoA carboxylase biotin carboxyl carrier protein: yngHB (BSU6051_18239), accB (BSU6051_24350).
Propanoyl-CoA => (S)-Methylmalonyl-CoA. ATP + Propanoyl-CoA + HCO3- <=> ADP + Orthophosphate + (S)-Methylmalonyl-CoA (R01859, EC 6.4.1.3). Catalysed by propionyl-CoA carboxylase beta subunit: yqjD (BSU6051_23920).
(S)-Methylmalonyl-CoA => (R)-Methylmalonyl-CoA. (R)-Methylmalonyl-CoA <=> (S)-Methylmalonyl-CoA (R02765, EC 5.1.99.1). Catalysed by methylmalonyl-CoA/ethylmalonyl-CoA epimerase: yqjC (BSU6051_23930).
Crotonoyl-CoA <=> (S)-3-Hydroxybutanoyl-CoA. (S)-3-Hydroxybutanoyl-CoA <=> Crotonoyl-CoA + H2O (R03026, EC 4.2.1.150). Catalysed by short-chain-enoyl-CoA hydratase: yngF (BSU6051_18220).
(S)-3-Hydroxybutanoyl-CoA <=> Acetoacetyl-CoA. (S)-3-Hydroxybutanoyl-CoA + NAD+ <=> Acetoacetyl-CoA + NADH + H+ (R01975, EC 1.1.1.35). Catalysed by 3-hydroxyacyl-CoA dehydrogenase: fadN (BSU6051_32840).
Acetoacetyl-CoA <=> Acetyl-CoA. 2 Acetyl-CoA <=> CoA + Acetoacetyl-CoA (R00238, EC 2.3.1.9). Catalysed by acetyl-CoA C-acetyltransferase: yhfS (BSU6051_10350), mmgA (BSU6051_24170).
(2S)-Ethylmalonyl-CoA <=> (2R)-Ethylmalonyl-CoA (R09979, EC 5.1.99.1). Catalysed by methylmalonyl-CoA/ethylmalonyl-CoA epimerase: yqjC.
Pyruvate => Oxaloacetate. ATP + Pyruvate + HCO3- <=> ADP + Orthophosphate + Oxaloacetate (R00344, EC 6.4.1.1). Catalysed by pyruvate carboxylase: pycA (BSU6051_14860).
Hydrogen peroxide => Oxygen. 2 Hydrogen peroxide <=> Oxygen + 2 H2O (R00009, EC 1.11.1.6). Catalysed by catalase: katA (BSU6051_08820), katX (BSU6051_38630), katE (BSU6051_39050).
Glycine => L-Serine. 5,10-Methylenetetrahydrofolate + Glycine + H2O <=> Tetrahydrofolate + L-Serine (R00945, EC 2.1.2.1). Catalysed by glycine hydroxymethyltransferase: glyA (BSU6051_36900).
(S)-Malate <=> Pyruvate. (S)-Malate + NAD+ <=> Pyruvate + CO2 + NADH + H+ (R00214, EC 1.1.1.38). Catalysed by malate dehydrogenase (oxaloacetate-decarboxylating): mleA (BSU6051_23550), ytsJ (BSU6051_29220), malS (BSU6051_29880), maeA (BSU6051_37050).
Acetate => Acetyl-CoA. ATP + Acetate + CoA <=> AMP + Diphosphate + Acetyl-CoA (R00235, EC 6.2.1.1). Catalysed by acetyl-CoA synthetase: ytcI (BSU6051_29560), acsA (BSU6051_29680).
10-Formyltetrahydrofolate => 5,10-Methenyltetrahydrofolate. 5,10-Methenyltetrahydrofolate + H2O <=> 10-Formyltetrahydrofolate + H+ (R01655, EC 3.5.4.9). Catalysed by methylenetetrahydrofolate dehydrogenase (NADP+) / methenyltetrahydrofolate cyclohydrolase: folD (BSU6051_24310).
5,10-Methenyltetrahydrofolate => 5,10-Methylenetetrahydrofolate. 5,10-Methylenetetrahydrofolate + NADP+ <=> 5,10-Methenyltetrahydrofolate + NADPH (R01220, EC 1.5.1.5). Catalysed by methylenetetrahydrofolate dehydrogenase (NADP+) / methenyltetrahydrofolate cyclohydrolase: folD.
Propanoyl-CoA => Propenoyl-CoA. Electron-transferring flavoprotein + Propanoyl-CoA <=> Reduced electron-transferring flavoprotein + Propenoyl-CoA (R04432, EC 1.3.8.1). Catalysed by butyryl-CoA dehydrogenase: acdA (BSU6051_37170).
3-Oxopropanoate => Acetyl-CoA. 3-Oxopropanoate + CoA + NAD+ <=> Acetyl-CoA + CO2 + NADH + H+ (R00705, EC 1.2.1.18, 1.2.1.27). Catalysed by malonate-semialdehyde dehydrogenase (acetylating) / methylmalonate-semialdehyde dehydrogenase: mmsA (BSU6051_39760).
3-Oxopropanoate => Acetyl-CoA. 3-Oxopropanoate + CoA + NADP+ <=> Acetyl-CoA + CO2 + NADPH + H+ (R00706, EC 1.2.1.18). Catalysed by malonate-semialdehyde dehydrogenase (acetylating) / methylmalonate-semialdehyde dehydrogenase: mmsA.
Oxaloacetate => Phosphoenolpyruvate. ATP + Oxaloacetate <=> ADP + Phosphoenolpyruvate + CO2 (R00341, EC 4.1.1.49). Catalysed by phosphoenolpyruvate carboxykinase (ATP): pckA (BSU6051_30560).
D-Ribose 5-phosphate <=> 5-Phospho-alpha-D-ribose 1-diphosphate. ATP + D-Ribose 5-phosphate <=> AMP + 5-Phospho-alpha-D-ribose 1-diphosphate (R01049, EC 2.7.6.1). Catalysed by ribose-phosphate pyrophosphokinase: prs (BSU6051_00510).
Pyruvate => Acetyl-CoA. Pyruvate + CoA + NAD+ <=> Acetyl-CoA + CO2 + NADH + H+ (R00209, EC 1.2.1.104). Catalysed by pyruvate dehydrogenase E1 component subunit alpha: pdhA (BSU6051_14580); pyruvate dehydrogenase E1 component subunit beta: pdhB (BSU6051_14590); dihydrolipoyl dehydrogenase: acoL, pdhD, lpdV; pyruvate dehydrogenase E2 component (dihydrolipoyllysine-residue acetyltransferase): acoC (BSU6051_08080), pdhC (BSU6051_14600).
Butanoyl-CoA => Crotonoyl-CoA. Butanoyl-CoA + FAD <=> FADH2 + Crotonoyl-CoA (R01175, EC 1.3.8.1). Catalysed by butyryl-CoA dehydrogenase: acdA.
(S)-3-Hydroxybutanoyl-CoA <=> Acetoacetyl-CoA. (S)-3-Hydroxybutanoyl-CoA + NADP+ <=> Acetoacetyl-CoA + NADPH + H+ (R01976, EC 1.1.1.157). Catalysed by 3-hydroxybutyryl-CoA dehydrogenase: mmgB (BSU6051_24160).
2-Oxoglutarate => Succinyl-CoA. 2-Oxoglutarate + CoA + NAD+ <=> Succinyl-CoA + CO2 + NADH + H+ (R08549, EC 1.2.1.105). Catalysed by 2-oxoglutarate dehydrogenase E1 component: odhA; dihydrolipoyl dehydrogenase: acoL, pdhD, lpdV; 2-oxoglutarate dehydrogenase E2 component (dihydrolipoamide succinyltransferase): odhB.
alpha-D-Glucose 6-phosphate <=> beta-D-Fructose 6-phosphate (R02740, EC 5.3.1.9). Catalysed by glucose-6-phosphate isomerase: pgi.
L-Serine => Ammonia + Pyruvate. L-Serine <=> Pyruvate + Ammonia (R00220, EC 4.3.1.17, 4.3.1.19). Catalysed by L-serine dehydratase: sdaAB (BSU6051_15850), sdaAA (BSU6051_15860); threonine dehydratase: ilvA (BSU6051_21770).
Formate => CO2. Formate + NAD+ <=> H+ + CO2 + NADH (R00519, EC 1.17.1.9). Catalysed by formate dehydrogenase major subunit: yjgC (BSU6051_12160), yrhE (BSU6051_27220).
D-Gluconic acid => 6-Phospho-D-gluconate. ATP + D-Gluconic acid <=> ADP + 6-Phospho-D-gluconate (R01737, EC 2.7.1.12). Catalysed by gluconokinase: gntK (BSU6051_40060).
Formaldehyde => Formate. Formaldehyde + NAD+ + H2O <=> Formate + NADH + H+ (R00604, EC 1.2.1.46). Catalysed by glutathione-independent formaldehyde dehydrogenase: yycR (BSU6051_40250).
Formaldehyde => Formate. S-(Hydroxymethyl)glutathione + NAD+ <=> S-Formylglutathione + NADH + H+ (R06983, EC 1.1.1.284). Catalysed by S-(hydroxymethyl)glutathione dehydrogenase / alcohol dehydrogenase: adhB (BSU6051_26970).
Links beta-D-Glucose and D-Glucono-1,5-lactone. beta-D-Glucose + NAD+ <=> D-Glucono-1,5-lactone + NADH + H+ (R01520, EC 1.1.1.47). Catalysed by glucose 1-dehydrogenase: ycdF (BSU6051_02830), gdh (BSU6051_03930).
Links beta-D-Glucose and D-Glucono-1,5-lactone. beta-D-Glucose + NADP+ <=> D-Glucono-1,5-lactone + NADPH + H+ (R01521, EC 1.1.1.47). Catalysed by glucose 1-dehydrogenase: ycdF, gdh.

The pathway described above: Carbon metabolism - Bacillus subtilis subsp. subtilis 6051-HGW
KEGG pathway bsh01200
Class: Pathway map

Carbon metabolism is the most basic aspect of life. This map presents an overall view of central carbon metabolism, where the number of carbons is shown for each compound denoted by a circle, excluding a cofactor (CoA, CoM, THF, or THMPT) that is replaced by an asterisk. The map contains carbon utilization pathways of glycolysis (map00010), pentose phosphate pathway (map00030), and citrate cycle (map00020), and six known carbon fixation pathways (map00710 and map00720) as well as some pathways of methane metabolism (map00680). The six carbon fixation pathways are: (1) reductive pentose phosphate cycle (Calvin cycle) in plants and cyanobacteria that perform oxygenic photosynthesis, (2) reductive citrate cycle in photosynthetic green sulfur bacteria and some chemolithoautotrophs, (3) 3-hydroxypropionate bi-cycle in photosynthetic green nonsulfur bacteria, two variants of 4-hydroxybutyrate pathways in Crenarchaeota called (4) hydroxypropionate-hydroxybutyrate cycle and (5) dicarboxylate-hydroxybutyrate cycle, and (6) reductive acetyl-CoA pathway in methanogenic bacteria.

## Modules complete in this genome
Serine biosynthesis, glycerate-3P => serine (M00020)
Cysteine biosynthesis, serine => cysteine (M00021)
Formaldehyde assimilation, ribulose monophosphate pathway (M00345)
Citrate cycle, first carbon oxidation, oxaloacetate => 2-oxoglutarate (M00010)
Citrate cycle, second carbon oxidation, 2-oxoglutarate => oxaloacetate (M00011)
Glycolysis, core module involving three-carbon compounds (M00002)
Pentose phosphate pathway (Pentose phosphate cycle) (M00004)
PRPP biosynthesis, ribose-5P => PRPP (M00005)
Pentose phosphate pathway, oxidative phase, glucose-6P => ribulose-5P (M00006)
Glycolysis (Embden-Meyerhof pathway), glucose => pyruvate (M00001)
Pentose phosphate pathway, non-oxidative phase, fructose-6P => ribose-5P (M00007)
Citrate cycle (TCA cycle, Krebs cycle) (M00009)
Glycine cleavage system (M00621)
Phosphate acetyltransferase-acetate kinase pathway, acetyl-CoA => acetate (M00579)
Pyruvate oxidation, pyruvate => acetyl-CoA (M00307)
Methylcitrate cycle (M00982)
